One subsystem of Rectum.out.p_ctg.gfa.seq.fa.len.circular.fa.179 (ParkinsonLab/ChickenGIT_modeling), a genome-scale metabolic model of an organism or community that the file does not name: 6 reactions and 1 gene.

- NAD + Tetrahydrofolate <=> H+ + NADH + Dihydrofolate in the cytosol. 5,6,7,8-Tetrahydrofolate:NAD+ oxidoreductase (EC 1.5.1.3, 1.5.1.4), encoded by Rectum_out_p_ctg_gfa_seq_fa_len_circular_1099545_1100030. KEGG R00936; MetaNetX MNXR97402.
- NADP + Tetrahydrofolate <=> H+ + NADPH + Dihydrofolate in the cytosol. 5,6,7,8-Tetrahydrofolate:NADP+ oxidoreductase (EC 1.5.1.3, 1.5.1.4), encoded by Rectum_out_p_ctg_gfa_seq_fa_len_circular_1099545_1100030. KEGG R00939; MetaNetX MNXR97401.
- NAD + Dihydrofolate <=> H+ + NADH + Folate in the cytosol. Dihydrofolate:NAD+ oxidoreductase (EC 1.5.1.3, 1.5.1.4), encoded by Rectum_out_p_ctg_gfa_seq_fa_len_circular_1099545_1100030. KEGG R02235; MetaNetX MNXR97399.
- H+ + NADPH + Folate => NADP + Dihydrofolate in the cytosol. Dihydrofolate:NADP+ oxidoreductase (EC 1.5.1.3, 1.5.1.4), encoded by Rectum_out_p_ctg_gfa_seq_fa_len_circular_1099545_1100030. KEGG R02236; MetaNetX MNXR97400.
- 2 H+ + 2 NADPH + Folate => 2 NADP + Tetrahydrofolate in the cytosol. 5,6,7,8-tetrahydrofolate:NADP+ oxidoreductase (EC 1.5.1.3, 1.5.1.4), encoded by Rectum_out_p_ctg_gfa_seq_fa_len_circular_1099545_1100030. KEGG R00940; MetaNetX MNXR104810.
- 2 H+ + 2 NADH + Folate => 2 NAD + Tetrahydrofolate in the cytosol. 5,6,7,8-Tetrahydrofolate:NAD+ oxidoreductase (EC 1.5.1.3, 1.5.1.4), encoded by Rectum_out_p_ctg_gfa_seq_fa_len_circular_1099545_1100030. KEGG R00937; MetaNetX MNXR104809.

Subsystem: tetrahydrofolate biosynthesis